De Novo Triacylglycerol Biosynthesis TG(i-24:0/i-14:0/i-18:0) (SMP0111818, PW112861)

Organism: Bos taurus
Category: Metabolic

Summary:
A triglyceride (TG, triacylglycerol, TAG, or triacylglyceride) is an ester derived from glycerol and three fatty acids. Triglycerides are the main constituents of body fat in humans and other animals, as well as vegetable fat. They are also present in the blood to enable the bidirectional transference of adipose fat and blood glucose from the liver, and are a major component of human skin oils (Wikipedia). De novo biosynthesis of triglycerides is also known as the phosphatidic acid pathway, and it is mainly associated with the liver and adipose tissue. All membrane-localized enzymes are coloured dark green in the image. First, dihydroxyacetone phosphate (or glycerone phosphate) from glycolysis is used by the cytosolic enzyme glycerol-3-phosphate dehydrogenase [NAD(+)] to synthesize sn-glycerol 3-phosphate. Second, the mitochondrial outer membrane enzyme glycerol-3-phosphate acyltransferase esterifies an acyl-group to the sn-1 position of sn-glycerol 3-phosphate to form 1-acyl-sn-glycerol 3-phosphate (lysophosphatidic acid or LPA). The next three steps are localized to the endoplasmic reticulum membrane. The enzyme 1-acyl-sn-glycerol-3-phosphate acyltransferase converts LPA into phosphatidic acid (1,2-diacyl-sn-glycerol 3-phosphate) by esterifying an acyl-group to the sn-2 position of the glycerol backbone. Next, magnesium-dependent phosphatidate phosphatase catalyzes the conversion of phosphatidic acid into diacylglycerol. Last, the enzyme diacylglycerol O-acyltransferase synthesizes triacylglycerol from diacylglycerol and a fatty acyl-CoA.

Reactions:
1. NADH + Dihydroxyacetone phosphate + Hydrogen Ion => NAD + Glycerol 3-phosphate; catalysed by Glycerol-3-phosphate dehydrogenase [NAD(+)], cytoplasmic (GPD1)
2. Isotetracosanoyl-CoA + Glycerol 3-phosphate => Coenzyme A + LPA(i-24:0/0:0); catalysed by Dihydroxyacetone phosphate acyltransferase (GNPAT)
3. Transport: LPA(i-24:0/0:0) [Mitochondrial Outer Membrane] => LPA(i-24:0/0:0) [Endoplasmic Reticulum Membrane]
4. LPA(i-24:0/0:0) + Isotetradecanoyl-CoA => Coenzyme A + PA(i-24:0/i-14:0); catalysed by 1-acyl-sn-glycerol-3-phosphate acyltransferase alpha (AGPAT1)
5. Water + PA(i-24:0/i-14:0) => DG(i-24:0/i-14:0/0:0) + Phosphate; catalysed by Lipin 1 (LPIN1)
6. Isooctadecanoyl-CoA + DG(i-24:0/i-14:0/0:0) => Coenzyme A + TG(i-24:0/i-14:0/i-18:0); catalysed by Diacylglycerol O-acyltransferase 1 (DGAT1)

Linked pathways:
Glycolysis via Dihydroxyacetone phosphate

Proteins:
Glycerol-3-phosphate dehydrogenase [NAD(+)], cytoplasmic (GPD1, Q5EA88); Dihydroxyacetone phosphate acyltransferase (GNPAT, A4IF87); Lipin 1 (LPIN1, E1BPE8); Diacylglycerol O-acyltransferase 1 (DGAT1, Q8MK44); 1-acyl-sn-glycerol-3-phosphate acyltransferase alpha (AGPAT1, Q95JH2)

Metabolites:
Coenzyme A; DG(i-24:0/i-14:0/0:0); Dihydroxyacetone phosphate; Glycerol 3-phosphate; Hydrogen Ion; Isooctadecanoyl-CoA; Isotetracosanoyl-CoA; Isotetradecanoyl-CoA; LPA(i-24:0/0:0); NAD; NADH; PA(i-24:0/i-14:0); Phosphate; TG(i-24:0/i-14:0/i-18:0); Water